Pyrimidine metabolism in Actinomyces johnsonii
Subsystem of 544581.4 (emmamglass/ProbioticsAndWomensHealth), a genome-scale metabolic model of Actinomyces johnsonii. It holds 62 reactions and 45 genes.
The model file names no subsystems; reactions are grouped by the subsystem or pathway that their identifiers have in BiGG, VMH, KEGG or MetaCyc, so a group may be only a fragment of its pathway.
The model names genes by KEGG entries, such as avc:NCTC10951_01784. These are probably homologs, not this organism's own genes.

1. 5'-Nucleotidase (Dcmp) (rxn29952_c), EC 3.1.3.-, 3.1.3.5
   dCMP + H2O → Deoxycytidine + Phosphate  (cytosol)
   Genes: avc:NCTC10951_01784 or avc:NCTC10951_01785 or bana:BARAN1_0251 or avc:NCTC10951_01786

2. Deoxycytidine aminohydrolase (rxn01800_c), EC 3.5.4.14, 3.5.4.5
   H2O + H+ + Deoxycytidine ⇌ NH3 + Deoxyuridine  (cytosol)
   Genes: aos:AXE84_11415 or ane:AN27039_0085

3. deoxyuridine:orthophosphate 2-deoxy-D-ribosyltransferase (rxn01799_c), EC 2.4.2.1, 2.4.2.23, 2.4.2.3
   Phosphate + Deoxyuridine ⇌ Uracil + deoxyribose-1-phosphate  (cytosol)
   Genes: avc:NCTC10951_02094 or avc:NCTC10951_00454 or ane:AN27039_0084 or aos:AXE84_01210 or ane:AN27039_0044

4. 5,6-Dihydrouracil:NAD+ oxidoreductase (rxn00719_c), EC 1.3.1.1
   Hydrouracil + NAD ⇌ Uracil + NADH + H+  (cytosol)
   Genes: deq:XM25_18050

5. UMP diphosphorylase (rxn29942_c), EC 2.4.2.9
   Uracil + PRPP → PPi + H+ + UMP  (cytosol)
   Genes: aos:AXE84_04180 or avc:NCTC10951_00749

6. Rxnqt-4150 (rxn31059_c), EC 3.1.3.5
   UMP + H2O → Uridine + Phosphate  (cytosol)
   Genes: avc:NCTC10951_01784 or avc:NCTC10951_01785 or bana:BARAN1_0251 or avc:NCTC10951_01786

7. Cytidine Deaminase (rxn33463_c), EC 3.5.4.5
   H2O + H+ + Cytidine ⇌ NH3 + Uridine  (cytosol)
   Genes: aos:AXE84_11415 or ane:AN27039_0085

8. ITP:uridine 5'-phosphotransferase (rxn00715_c), EC 2.7.1.48
   ITP + Uridine ⇌ H+ + IDP + UMP  (cytosol)
   Genes: djj:COP05_03410

9. ITP:cytidine 5'-phosphotransferase (rxn00707_c), EC 2.7.1.48
   ITP + Cytidine ⇌ CMP + H+ + IDP  (cytosol)
   Genes: djj:COP05_03410

10. Ump Kinase (rxn32095_c), EC 2.7.4.14, 2.7.4.22, 2.7.4.4
   ATP + H+ + UMP ⇌ ADP + UDP  (cytosol)
   Genes: avc:NCTC10951_01137 or ske:Sked_19860

11. dUTP:uridine 5'-phosphotransferase (rxn01679_c), EC 2.7.1.48
   Uridine + dUTP ⇌ H+ + UMP + dUDP  (cytosol)
   Genes: djj:COP05_03410

12. dGTP:uridine 5'-phosphotransferase (rxn01370_c), EC 2.7.1.48
   dGTP + Uridine ⇌ H+ + UMP + dGDP  (cytosol)
   Genes: djj:COP05_03410

13. GTP:uridine 5'-phosphotransferase (rxn38833_c), EC 2.7.1.48
   GTP + Uridine ⇌ GDP + H+ + UMP  (cytosol)
   Genes: djj:COP05_03410

14. UTP:uridine 5'-phosphotransferase (rxn00712_c), EC 2.7.1.48
   UTP + Uridine ⇌ UDP + H+ + UMP  (cytosol)
   Genes: djj:COP05_03410

15. dCTP:uridine 5'-phosphotransferase (rxn01674_c), EC 2.7.1.48
   Uridine + dCTP ⇌ H+ + UMP + dCDP  (cytosol)
   Genes: djj:COP05_03410

16. dTTP:uridine 5'-phosphotransferase (rxn01516_c), EC 2.7.1.48
   Uridine + TTP ⇌ H+ + UMP + dTDP  (cytosol)
   Genes: djj:COP05_03410

17. ATP:uridine 5'-phosphotransferase (rxn38831_c), EC 2.7.1.48
   ATP + Uridine ⇌ ADP + H+ + UMP  (cytosol)
   Genes: djj:COP05_03410

18. dATP:uridine 5'-phosphotransferase (rxn01129_c), EC 2.7.1.48
   dATP + Uridine ⇌ H+ + UMP + dADP  (cytosol)
   Genes: djj:COP05_03410

19. dATP:cytidine 5'-phosphotransferase (rxn01128_c), EC 2.7.1.48
   dATP + Cytidine ⇌ CMP + H+ + dADP  (cytosol)
   Genes: djj:COP05_03410

20. Thymidylate Kinase (rxn33672_c), EC 2.7.4.12, 2.7.4.13, 2.7.4.9
   ATP + H+ + dTMP ⇌ dTDP + ADP  (cytosol)
   Genes: avc:NCTC10951_01928 or erz:ER308_07000

21. Dtdp Phosphotransferase (rxn32898_c), EC 2.7.4.6
   ATP + dTDP ⇌ ADP + TTP  (cytosol)
   Genes: aos:AXE84_09145

22. dTTP:cytidine 5'-phosphotransferase (rxn01515_c), EC 2.7.1.48
   TTP + Cytidine ⇌ CMP + H+ + dTDP  (cytosol)
   Genes: djj:COP05_03410

23. 2'-Deoxycytidine diphosphate:oxidized-thioredoxin 2'-oxidoreductase (rxn30430_c), EC 1.17.4.1
   CDP + trdrd ⇌ dCDP + H2O + trdox  (cytosol)
   Genes: avc:NCTC10951_02223 or jpo:G7058_09485 or avc:NCTC10951_02239

24. Dcdp Phosphotransferase (rxn32308_c), EC 2.7.4.6
   ATP + dCDP ⇌ ADP + dCTP  (cytosol)
   Genes: aos:AXE84_09145

25. Dctp Deaminase (rxn32567_c), EC 3.5.4.13
   dCTP + H2O + H+ ⇌ dUTP + NH3  (cytosol)
   Genes: ane:AN27039_0606

26. Dudp Phosphotransferase (rxn33340_c), EC 2.7.4.6
   ATP + dUDP ⇌ ADP + dUTP  (cytosol)
   Genes: aos:AXE84_09145

27. dUTP:cytidine 5'-phosphotransferase (rxn01706_c), EC 2.7.1.48
   dUTP + Cytidine ⇌ CMP + H+ + dUDP  (cytosol)
   Genes: djj:COP05_03410

28. 2'-Deoxyuridine 5'-diphosphate:oxidized-thioredoxin (rxn30431_c), EC 1.17.4.1
   UDP + trdrd ⇌ dUDP + H2O + trdox  (cytosol)
   Genes: avc:NCTC10951_02223 or jpo:G7058_09485 or avc:NCTC10951_02239

29. ATP:dUMP phosphotransferase (rxn30447_c), EC 2.7.4.4, 2.7.4.9
   ATP + H+ + dUMP ⇌ ADP + dUDP  (cytosol)
   Genes: avc:NCTC10951_01928 or erz:ER308_07000

30. Thioredoxin Reductase (Nadph) (rxn32758_c), EC 1.6.4.5, 1.8.1.9
   NADPH + H+ + trdox ⇌ NADP + trdrd  (cytosol)
   Genes: aos:AXE84_05080 or mhad:B586_16720 or mgi:Mflv_0987

31. Dutp Pyrophosphatase (rxn32257_c), EC 3.6.1.19, 3.6.1.23
   H2O + dUTP → PPi + 2 H+ + dUMP  (cytosol)
   Genes: cst:CLOST_0588 or avc:NCTC10951_00314

32. 5'-Nucleotidase (Dump) (rxn29956_c), EC 3.1.3.5
   dUMP + H2O → Deoxyuridine + Phosphate  (cytosol)
   Genes: avc:NCTC10951_01784 or avc:NCTC10951_01785 or bana:BARAN1_0251 or avc:NCTC10951_01786

33. ATP:deoxyuridine 5'-phosphotransferase (rxn01518_c), EC 2.7.1.21
   ATP + Deoxyuridine ⇌ ADP + H+ + dUMP  (cytosol)
   Genes: aos:AXE84_11620

34. 5,10-Methylenetetrahydrofolate:dUMP C-methyltransferase (rxn32556_c), EC 2.1.1.45
   5-10-Methylenetetrahydrofolate + dUMP → Dihydrofolate + dTMP  (cytosol)
   Genes: avc:NCTC10951_00224

35. 5'-nucleotidase (dTMP) (rxn29955_c), EC 3.1.3.35, 3.1.3.5
   dTMP + H2O → Thymidine + Phosphate  (cytosol)
   Genes: avc:NCTC10951_01784 or avc:NCTC10951_01785 or bana:BARAN1_0251 or avc:NCTC10951_01786

36. ATP:thymidine 5'-phosphotransferase (rxn01143_c), EC 2.7.1.21
   Thymidine + ATP ⇌ dTMP + ADP + H+  (cytosol)
   Genes: aos:AXE84_11620

37. Thymidine:Phosphate Deoxy-Alpha-D-Ribosyltransferase (rxn01146_c), EC 2.4.2.2, 2.4.2.4
   Phosphate + Thymidine ⇌ deoxyribose-1-phosphate + Thymine  (cytosol)
   Genes: ane:AN27039_0084 or aos:AXE84_01210

38. 5,6-Dihydrothymine:NAD+ oxidoreductase (rxn01027_c), EC 1.3.1.1
   Dihydrothymine + NAD ⇌ Thymine + NADH + H+  (cytosol)
   Genes: deq:XM25_18050

39. 5-Methylcytosine aminohydrolase (rxn01025_c), EC 3.5.4.1
   5-Methylcytosine + H2O + H+ ⇌ Thymine + NH3  (cytosol)
   Genes: nsl:BOX37_19660

40. dCTP:cytidine 5'-phosphotransferase (rxn01705_c), EC 2.7.1.48
   dCTP + Cytidine ⇌ CMP + H+ + dCDP  (cytosol)
   Genes: djj:COP05_03410

41. Cytidylate Kinase (rxn28376_c), EC 2.7.4.14, 2.7.4.25
   ATP + H+ + dCMP ⇌ ADP + dCDP  (cytosol)
   Genes: ske:Sked_19860

42. dGTP:cytidine 5'-phosphotransferase (rxn01510_c), EC 2.7.1.48
   dGTP + Cytidine ⇌ CMP + H+ + dGDP  (cytosol)
   Genes: djj:COP05_03410

43. Cytidine-5'-Monophosphate Phosphohydrolase (rxn32982_c), EC 3.1.3.5, 3.1.3.91
   H2O + CMP → Cytidine + Phosphate  (cytosol)
   Genes: avc:NCTC10951_01784 or avc:NCTC10951_01785 or bana:BARAN1_0251 or avc:NCTC10951_01786

44. UTP:cytidine 5'-phosphotransferase (rxn00368_c), EC 2.7.1.48
   UTP + Cytidine ⇌ UDP + CMP + H+  (cytosol)
   Genes: djj:COP05_03410

45. ATP:cytidine 5'-phosphotransferase (rxn00365_c), EC 2.7.1.-, 2.7.1.213, 2.7.1.48
   ATP + Cytidine ⇌ ADP + CMP + H+  (cytosol)
   Genes: djj:COP05_03410

46. GTP:cytidine 5'-phosphotransferase (rxn00369_c), EC 2.7.1.-, 2.7.1.48
   GTP + Cytidine ⇌ GDP + CMP + H+  (cytosol)
   Genes: djj:COP05_03410

47. CARBPSYN-RXN (rxn38060_c), EC 6.3.5.5
   H2CO3 + H2O + 2 ATP + L-Glutamine → Carbamoylphosphate + 2 ADP + Phosphate + L-Glutamate + 2 H+  (cytosol)
   Genes: cee:CENDO_06160 or haxi:HAALTHF_04080n or avc:NCTC10951_00753 or avc:NCTC10951_00752

48. ASPCARBTRANS-RXN (rxn35448_c), EC 2.1.3.2
   L-Aspartate + Carbamoylphosphate → N-Carbamoyl-L-aspartate + Phosphate + H+  (cytosol)
   Genes: avc:NCTC10951_00750

49. Dihydroorotase (rxn35449_c), EC 3.5.2.3
   H+ + N-Carbamoyl-L-aspartate ⇌ H2O + S-Dihydroorotate  (cytosol)
   Genes: avc:NCTC10951_00751

50. (S)-dihydroorotate:quinone oxidoreductase (rxn31423_c), EC 1.3.5.2
   S-Dihydroorotate + Chinone ⇌ Quinol + Orotate  (cytosol)
   Genes: aos:AXE84_10180

51. OPRT (rxn38243_c), EC 2.4.2.10
   Orotidylic acid + PPi + H+ ⇌ Orotate + PRPP  (cytosol)
   Genes: ane:AN27039_0599

52. 3-Hydroxypropionate:Nadp+ Oxidoreductase (rxn16149_c), EC 1.1.1.-, 1.1.1.298
   Hydracrylic acid + NADP ⇌ 3-Oxopropanoate + NADPH + H+  (cytosol)
   Genes: caby:Cabys_2867 or glp:Glo7428_4048

53. P1,P4-Bis(5'-Uridyl)-Tetraphosphate Uridylohydrolase (rxn00714_c), EC 3.6.1.17
   UppppU + H2O → UTP + H+ + UMP  (cytosol)
   Genes: ruk:A4V00_00475

54. CTP synthase (rxn33242_c), EC 6.3.4.2
   H2O + ATP + L-Glutamine + UTP → ADP + Phosphate + L-Glutamate + CTP + 2 H+  (cytosol)
   Genes: avc:NCTC10951_00986

55. CTP aminohydrolase (rxn00407_c), EC 3.5.4.13
   H2O + CTP + H+ ⇌ NH3 + UTP  (cytosol)
   Genes: ane:AN27039_0606

56. Utp:Ammonia Ligase (Adp-Forming) (rxn32058_c), EC 6.3.4.2
   ATP + NH3 + UTP → ADP + Phosphate + CTP + 2 H+  (cytosol)
   Genes: avc:NCTC10951_00986

57. ATP:CDP phosphotransferase (rxn32981_c), EC 2.7.4.6
   ATP + CDP ⇌ ADP + CTP  (cytosol)
   Genes: aos:AXE84_09145

58. ATP:UDP phosphotransferase (rxn33550_c), EC 2.7.4.6
   ATP + UDP ⇌ ADP + UTP  (cytosol)
   Genes: aos:AXE84_09145

59. ODCase (rxn38244_c), EC 4.1.1.23
   H+ + Orotidylic acid → CO2 + UMP  (cytosol)
   Genes: avc:NCTC10951_00754

60. Cytosine aminohydrolase (rxn00717_c), EC 3.5.4.1
   Cytosine + H2O + H+ → NH3 + Uracil  (cytosol)
   Genes: nsl:BOX37_19660

61. Atp:2'-Deoxy-5-Hydroxymethylcytidine-5'-Diphosphate Phosphotransferase (rxn00107_c), EC 2.7.4.6
   2'-Deoxy-5-hydroxymethylcytidine-5'-diphosphate + ATP ⇌ 2'-Deoxy-5-hydroxymethylcytidine-5'-triphosphate + ADP  (cytosol)
   Genes: aos:AXE84_09145

62. Cytidylate Kinase (rxn27766_c), EC 2.7.4.14, 2.7.4.25
   ATP + CMP + H+ ⇌ ADP + CDP  (cytosol)
   Genes: ske:Sked_19860